blankName (saracardoso/Metabolic_Models): Phenylalanine metabolism
Organism: Homo sapiens
6 reactions and 3 genes.

1. Phenylalanine Transaminase, Mitochondrial, EC 2.6.1.58
   AKG + phenylalanine <=> glutamate + phenylpyruvate  (mitochondria)
   Genes: GOT2 or TAT

2. Formation of Phenyl-Lactate, EC 1.1.1.28
   NAD+ + Phenyllactate => H+ + NADH + phenylpyruvate  (cytosol) Closed in the default model.

3. Hydroxylation of 3- (3-Hydroxyphenyl)Propionate, EC 3.1.1.4
   H+ + NADPH + O2 + 3-(3-Hydroxy-Phenyl)Propionate => H2O + NADP+ + 3-(3-Hydroxy-Phenyl)Propionate Hydroxy Derivative  (cytosol)
   Evidence: PMID 11375750

4. Glucuronidation of 3- (3-Hydroxyphenyl)Propionate Hydroxy Derivative
   UDP-glucuronate + 3-(3-Hydroxy-Phenyl)Propionate Hydroxy Derivative => H+ + UDP + 3-(3-Hydroxy-Phenyl)Propionate Hydroxy Derivative Glucuronide  (cytosol)
   Evidence: PMID 11375750

5. Phenylacetate Coenzyme A Ligase, Mitochondrial
   ATP + CoA + phenylacetate => AMP + PPi + phenylacetyl-CoA  (mitochondria) Closed in the default model.

6. Glycine-N-Acetyltransferase
   glycine + phenylacetyl-CoA => CoA + H+ + phenylacetylglycine  (mitochondria)
   Genes: GLYAT
   Evidence: PMID 18854818, 21591676 Closed in the default model.

Genes: GOT2, TAT, GLYAT